One subsystem of m2GEM (ssbio/Alveolar-Macrophage), a genome-scale metabolic model of Homo sapiens: 29 reactions and 13 genes.

reaction | equation | compartment | EC | gene rule | PMID
MAR07225 | H2O + heparan sulfate proteoglycan => [protein]-L-serine + heparan sulfate, free chain | lysosome | 3.2.1.166 | HPSE2 or HPSE | -
MAR07226 | H2O + heparan sulfate, free chain => H+ + heparan sulfate, degradation product 1 + sulfate | lysosome | 3.1.6.14 | GNS | -
MAR07227 | H2O + heparan sulfate, degradation product 1 => H+ + heparan sulfate, degradation product 2 + sulfate | lysosome | 3.10.1.1 | SGSH | -
MAR07228 | acetyl-CoA [cytosol] + heparan sulfate, degradation product 2 [lysosome] => CoA [cytosol] + H+ [lysosome] + heparan sulfate, degradation product 3 [lysosome] | several | 2.3.1.78 | HGSNAT | -
MAR07229 | H2O + heparan sulfate, degradation product 3 => heparan sulfate, degradation product 4 + N-acetylglucosamine | lysosome | 3.2.1.50 | NAGLU | -
MAR07230 | H2O + heparan sulfate, degradation product 4 => heparan sulfate, degradation product 5 + L-iduronic acid | lysosome | 3.2.1.76 | IDUA | -
MAR07231 | H2O + heparan sulfate, degradation product 5 => H+ + heparan sulfate, degradation product 6 + sulfate | lysosome | 3.1.6.14 | GNS | -
MAR07232 | H2O + heparan sulfate, degradation product 6 => H+ + heparan sulfate, degradation product 7 + sulfate | lysosome | 3.10.1.1 | SGSH | -
MAR07233 | acetyl-CoA [cytosol] + heparan sulfate, degradation product 7 [lysosome] => CoA [cytosol] + H+ [lysosome] + heparan sulfate, degradation product 8 [lysosome] | several | 2.3.1.78 | HGSNAT | -
MAR07234 | H2O + heparan sulfate, degradation product 8 => heparan sulfate, degradation product 9 + N-acetylglucosamine | lysosome | 3.2.1.50 | NAGLU | -
MAR07235 | H2O + heparan sulfate, degradation product 9 => glucuronate + heparan sulfate, degradation product 10 | lysosome | 3.2.1.31 | KL or GUSB | -
MAR07236 | H2O + heparan sulfate, degradation product 10 => H+ + heparan sulfate, degradation product 11 + sulfate | lysosome | - | - | -
MAR07237 | H2O + heparan sulfate, degradation product 11 => H+ + heparan sulfate, degradation product 12 + sulfate | lysosome | 3.1.6.14 | GNS | -
MAR07238 | H2O + heparan sulfate, degradation product 12 => H+ + heparan sulfate, degradation product 13 + sulfate | lysosome | 3.10.1.1 | SGSH | -
MAR07239 | acetyl-CoA [cytosol] + heparan sulfate, degradation product 13 [lysosome] => CoA [cytosol] + H+ [lysosome] + heparan sulfate, degradation product 14 [lysosome] | several | 2.3.1.78 | HGSNAT | -
MAR07240 | H2O + heparan sulfate, degradation product 14 => heparan sulfate, degradation product 15 + N-acetylglucosamine | lysosome | 3.2.1.50 | NAGLU | -
MAR07241 | H2O + heparan sulfate, degradation product 15 => H+ + heparan sulfate, degradation product 16 + sulfate | lysosome | 3.1.6.13 | IDS | -
MAR07242 | H2O + heparan sulfate, degradation product 16 => heparan sulfate, degradation product 17 + L-iduronic acid | lysosome | 3.2.1.76 | IDUA | -
MAR07243 | H2O + heparan sulfate, degradation product 17 => H+ + heparan sulfate, degradation product 18 + sulfate | lysosome | - | - | -
MAR07244 | H2O + heparan sulfate, degradation product 18 => H+ + heparan sulfate, degradation product 19 + sulfate | lysosome | 3.10.1.1 | SGSH | -
MAR07245 | acetyl-CoA [cytosol] + heparan sulfate, degradation product 19 [lysosome] => CoA [cytosol] + H+ [lysosome] + heparan sulfate, degradation product 20 [lysosome] | several | 2.3.1.78 | HGSNAT | -
MAR07246 | H2O + heparan sulfate, degradation product 20 => heparan sulfate, degradation product 21 + N-acetylglucosamine | lysosome | 3.2.1.50 | NAGLU | -
MAR07247 | H2O + heparan sulfate, degradation product 21 => H+ + heparan sulfate, degradation product 22 + sulfate | lysosome | 3.1.6.13 | IDS | -
MAR07248 | H2O + heparan sulfate, degradation product 22 => heparan sulfate, degradation product 23 + L-iduronic acid | lysosome | 3.2.1.76 | IDUA | -
MAR07249 | H2O + heparan sulfate, degradation product 23 => H+ + heparan sulfate, degradation product 24 + sulfate | lysosome | - | - | -
MAR07250 | H2O + heparan sulfate, degradation product 24 => heparan sulfate, degradation product 25 + N-acetylglucosamine | lysosome | 3.2.1.50 | NAGLU | -
MAR07571 | H2O + hyaluronate => glucuronate + hyaluronan degradation product 1 | lysosome | 3.2.1.31 | KL or GUSB | -
MAR07572 | H2O + hyaluronan degradation product 1 => hyaluronan biosynthesis, precursor 1 + N-acetylglucosamine | lysosome | 3.2.1.52 | HEXB or HEXD or HEXA | -
MAR07573 | 2 H2O + hyaluronan biosynthesis, precursor 1 => glucuronate + N-acetylglucosamine | lysosome | - | GUSB | -

Subsystem: Heparan sulfate degradation